GCF_964063445.1_Pediococcus_parvulus_IOEB-8801_protein_gapfilled_noO2_appliedMedium (Shinzen31/models_gapfilled): Methane metabolism
Organism: an organism or community that the file does not name
3 reactions and 2 genes.
The model file names no subsystems; reactions are grouped by the subsystem or pathway that their identifiers have in BiGG, VMH, KEGG or MetaCyc, so a group may be only a fragment of its pathway.

1. S-(hydroxymethyl)glutathione synthase, EC 4.4.1.22
   GSH + Formaldehyde <-> S-(Hydroxymethyl)glutathione  (cytosol)

2. ATP:D-fructose-6-phosphate 1-phosphotransferase, EC 2.7.1.11
   ATP + D-fructose-6-phosphate -> ADP + H+ + D-fructose-1,6-bisphosphate  (cytosol)
   Genes: WP_057782265.1

3. D-fructose-1,6-bisphosphate D-glyceraldehyde-3-phosphate-lyase (glycerone-phosphate-forming), EC 4.1.2.13
   D-fructose-1,6-bisphosphate <-> Glycerone-phosphate + Glyceraldehyde3-phosphate  (cytosol)
   Genes: WP_057784668.1